Pathway: Metabolic pathways - Streptomyces alboniger (part 4 of 9)
KEGG pathway salw01100
Organism: Streptomyces alboniger (Prokaryotes > Bacteria > Actinomycetota > Streptomyces)
Genes are placed on KEGG's reference pathway by orthology. The organism may not use every step.

Leucine degradation, leucine => acetoacetate + acetyl-CoA (module M00036, partly present):
Step 3: [Dihydrolipoyllysine-residue (2-methylpropanoyl)transferase] S-(3-methylbutanoyl)dihydrolipoyllysine <=> 3-Methylbutanoyl-CoA + Enzyme N6-(dihydrolipoyl)lysine. 3-Methylbutanoyl-CoA + Enzyme N6-(dihydrolipoyl)lysine <=> CoA + [Dihydrolipoyllysine-residue (2-methylpropanoyl)transferase] S-(3-methylbutanoyl)dihydrolipoyllysine (R04097, EC 2.3.1.168). Catalysed by 2-oxoisovalerate dehydrogenase E2 component (dihydrolipoyl transacylase): CP975_18030, CP975_18095.
Step 4: Enzyme N6-(dihydrolipoyl)lysine <=> Enzyme N6-(lipoyl)lysine. Reaction R07618 (lpdA), as in step 6 of module M00009.
Step 5: From the product of step 3: 3-Methylbutanoyl-CoA <=> 3-Methylcrotonyl-CoA. 3-Methylbutanoyl-CoA + FAD <=> 3-Methylcrotonyl-CoA + FADH2 (R04095, EC 1.3.8.7). Catalysed by acyl-CoA dehydrogenase: CP975_02280, CP975_06775, CP975_32560.
Step 6: 3-Methylcrotonyl-CoA <=> 3-Methylglutaconyl-CoA. ATP + 3-Methylcrotonyl-CoA + HCO3- <=> ADP + Orthophosphate + 3-Methylglutaconyl-CoA (R04138, EC 6.4.1.4). Catalysed by 3-methylcrotonyl-CoA carboxylase alpha subunit: CP975_12475; 3-methylcrotonyl-CoA carboxylase beta subunit: CP975_12470.
Step 7: 3-Methylglutaconyl-CoA <=> (S)-3-Hydroxy-3-methylglutaryl-CoA. Reaction R02085. No gene is listed for this step.
Step 8: (S)-3-Hydroxy-3-methylglutaryl-CoA <=> Acetoacetate. (S)-3-Hydroxy-3-methylglutaryl-CoA <=> Acetyl-CoA + Acetoacetate (R01360, EC 4.1.3.4). Catalysed by hydroxymethylglutaryl-CoA lyase: CP975_12480.

Cobalamin biosynthesis, aerobic, uroporphyrinogen III => precorrin 2 => cobyrinate a,c-diamide (module M00925, partly present):
Step 1: Uroporphyrinogen III <=> Precorrin 2. Reaction R03194 (cobA, CP975_20060), as in step 6 of module M00846.
Step 2: Precorrin 2 <=> Precorrin 3A. Reaction R03948. No gene is listed for this step.
Step 3: Precorrin 3A <=> Precorrin 3B. Precorrin 3A + Oxygen + NADH + H+ <=> Precorrin 3B + NAD+ + H2O (R05217, EC 1.14.13.83). Catalysed by precorrin-3B synthase: CP975_27580.
Step 4: Precorrin 3B <=> Precorrin 4. Reaction R05180. No gene is listed for this step.
Step 5: Precorrin 4 <=> Precorrin 5. S-Adenosyl-L-methionine + Precorrin 4 <=> S-Adenosyl-L-homocysteine + Precorrin 5 (R05181, EC 2.1.1.133). Catalysed by precorrin-4/cobalt-precorrin-4 C11-methyltransferase: cobM (CP975_27605), CP975_34365.
Step 6: Precorrin 5 <=> Precorrin 6X. Reaction R05219. No gene is listed for this step.
Step 7: Precorrin 6X <=> Precorrin 6Y. Precorrin 6Y + NADP+ <=> Precorrin 6X + NADPH + H+ (R05150, EC 1.3.1.54). Catalysed by precorrin-6A/cobalt-precorrin-6A reductase: CP975_27595.
Step 8: Precorrin 6Y <=> Precorrin 8X. 2 S-Adenosyl-L-methionine + Precorrin 6Y <=> 2 S-Adenosyl-L-homocysteine + Precorrin 8X + CO2 (R05149, EC 2.1.1.132). Catalysed by precorrin-6B C5,15-methyltransferase / cobalt-precorrin-6B C5,C15-methyltransferase: cbiE (CP975_05905), CP975_27610.
Step 9: Precorrin 8X <=> Hydrogenobyrinate (R05177, EC 5.4.99.61). Catalysed by precorrin-8X/cobalt-precorrin-8 methylmutase: CP975_27585.
Step 10: Hydrogenobyrinate <=> Hydrogenobyrinate a,c diamide. Hydrogenobyrinate + 2 L-Glutamine + 2 ATP + 2 H2O <=> Hydrogenobyrinate a,c diamide + 2 Orthophosphate + 2 L-Glutamate + 2 ADP (R05224, EC 6.3.5.9). Catalysed by cobyrinic acid a,c-diamide synthase: CP975_07825.
Step 11: Hydrogenobyrinate a,c diamide <=> Cob(II)yrinate a,c diamide. Hydrogenobyrinate a,c diamide + Cobalt ion + ATP + H2O <=> Cob(II)yrinate a,c diamide + Orthophosphate + ADP + H+ (R05227, EC 6.6.1.2). Catalysed by cobaltochelatase CobN: cobN (CP975_27575).

Methionine salvage pathway (module M00034, partly present):
Step 1: L-Methionine <=> S-Adenosyl-L-methionine. Reaction R00177 (CP975_05470), as in step 1 of module M00035.
Step 2: S-Adenosyl-L-methionine <=> S-Adenosylmethioninamine. Reaction R00178. No gene is listed for this step.
Step 3: S-Adenosylmethioninamine <=> 5'-Methylthioadenosine. S-Adenosylmethioninamine + Putrescine <=> 5'-Methylthioadenosine + Spermidine (R01920, EC 2.5.1.16). Catalysed by spermidine synthase: CP975_18540.
Step 4: 5'-Methylthioadenosine <=> 5-Methylthio-D-ribose. Reaction R01401. No gene is listed for this step.
Step 5: 5-Methylthio-D-ribose <=> S-Methyl-5-thio-D-ribose 1-phosphate. Reaction R04143. No gene is listed for this step.
  Alternative to steps 4-5: 5'-Methylthioadenosine <=> S-Methyl-5-thio-D-ribose 1-phosphate. 5'-Methylthioadenosine + Orthophosphate <=> Adenine + S-Methyl-5-thio-D-ribose 1-phosphate (R01402, EC 2.4.2.28). Catalysed by 5'-methylthioadenosine phosphorylase: CP975_14705; purine-nucleoside/S-methyl-5'-thioadenosine phosphorylase / adenosine deaminase: pgeF.
Step 6: S-Methyl-5-thio-D-ribose 1-phosphate <=> S-Methyl-5-thio-D-ribulose 1-phosphate (R04420, EC 5.3.1.23). Catalysed by methylthioribose-1-phosphate isomerase: mtnA (CP975_06510), mtnA (CP975_13710).
Step 7: S-Methyl-5-thio-D-ribulose 1-phosphate <=> 2,3-Diketo-5-methylthiopentyl-1-phosphate. S-Methyl-5-thio-D-ribulose 1-phosphate <=> 2,3-Diketo-5-methylthiopentyl-1-phosphate + H2O (R07392, EC 4.2.1.109). Catalysed by methylthioribulose-1-phosphate dehydratase: mtnB (CP975_06505).
Step 8: 2,3-Diketo-5-methylthiopentyl-1-phosphate <=> 2-Hydroxy-3-keto-5-methylthiopentenyl-1-phosphate. Reaction R07393. No gene is listed for this step.
Step 9: 2-Hydroxy-3-keto-5-methylthiopentenyl-1-phosphate <=> 1,2-Dihydroxy-5-(methylthio)pent-1-en-3-one. Reaction R07394. No gene is listed for this step.
  Alternative to steps 8-9: 2,3-Diketo-5-methylthiopentyl-1-phosphate <=> 1,2-Dihydroxy-5-(methylthio)pent-1-en-3-one. 2,3-Diketo-5-methylthiopentyl-1-phosphate + H2O <=> 1,2-Dihydroxy-5-(methylthio)pent-1-en-3-one + Orthophosphate (R07395, EC 3.1.3.77). Catalysed by enolase-phosphatase E1: mtnC (CP975_06500).
Step 10: 1,2-Dihydroxy-5-(methylthio)pent-1-en-3-one <=> 4-Methylthio-2-oxobutanoic acid. 1,2-Dihydroxy-5-(methylthio)pent-1-en-3-one + Oxygen <=> 4-Methylthio-2-oxobutanoic acid + Formate (R07364, EC 1.13.11.54). Catalysed by 1,2-dihydroxy-3-keto-5-methylthiopentene dioxygenase: CP975_06495.
Step 11: 4-Methylthio-2-oxobutanoic acid => L-Methionine. Reaction R07396 or R12507. No gene is listed for this step.

Phenylacetate degradation, phenylaxetate => acetyl-CoA/succinyl-CoA (module M00878, partly present):
Step 1: Phenylacetic acid <=> Phenylacetyl-CoA. ATP + Phenylacetic acid + CoA <=> AMP + Diphosphate + Phenylacetyl-CoA (R02539, EC 6.2.1.30). Catalysed by phenylacetate-CoA ligase: paaF (CP975_32705).
Step 2: Phenylacetyl-CoA <=> 2-(1,2-Epoxy-1,2-dihydrophenyl)acetyl-CoA. Phenylacetyl-CoA + Oxygen + NADPH + H+ <=> 2-(1,2-Epoxy-1,2-dihydrophenyl)acetyl-CoA + H2O + NADP+ (R09838, EC 1.14.13.149). Catalysed by ring-1,2-phenylacetyl-CoA epoxidase subunit PaaA: CP975_17980; ring-1,2-phenylacetyl-CoA epoxidase subunit PaaB: CP975_17975; ring-1,2-phenylacetyl-CoA epoxidase subunit PaaC: paaI (CP975_17970); ring-1,2-phenylacetyl-CoA epoxidase subunit PaaD: paaJ (CP975_17965); ring-1,2-phenylacetyl-CoA epoxidase subunit PaaE: CP975_17960.
Step 3: 2-(1,2-Epoxy-1,2-dihydrophenyl)acetyl-CoA <=> 2-Oxepin-2(3H)-ylideneacetyl-CoA (R09837, EC 5.3.3.18). Catalysed by 2-(1,2-epoxy-1,2-dihydrophenyl)acetyl-CoA isomerase: CP975_15200, CP975_23320.
Step 4: 2-Oxepin-2(3H)-ylideneacetyl-CoA <=> 3-Oxo-5,6-dehydrosuberyl-CoA semialdehyde. Reaction R09836. No gene is listed for this step.
Step 5: 3-Oxo-5,6-dehydrosuberyl-CoA semialdehyde <=> 3-Oxo-5,6-dehydrosuberyl-CoA. Reaction R09820. No gene is listed for this step.
Step 6: 3-Oxo-5,6-dehydrosuberyl-CoA <=> 5-Carboxy-2-pentenoyl-CoA. 3-Oxo-5,6-dehydrosuberyl-CoA + CoA <=> 5-Carboxy-2-pentenoyl-CoA + Acetyl-CoA (R09839, EC 2.3.1.223). Catalysed by 2-(1,2-epoxy-1,2-dihydrophenyl)acetyl-CoA isomerase: CP975_15200, CP975_23320.
Step 7: 5-Carboxy-2-pentenoyl-CoA <=> (3S)-3-Hydroxyadipyl-CoA. 5-Carboxy-2-pentenoyl-CoA + H2O <=> (3S)-3-Hydroxyadipyl-CoA (R06942, EC 4.2.1.17). Catalysed by enoyl-CoA hydratase: CP975_25010; 3-hydroxyacyl-CoA dehydrogenase / enoyl-CoA hydratase / 3-hydroxybutyryl-CoA epimerase: CP975_31080.
Step 8: (3S)-3-Hydroxyadipyl-CoA <=> 3-Oxoadipyl-CoA. (3S)-3-Hydroxyadipyl-CoA + NAD+ <=> 3-Oxoadipyl-CoA + NADH + H+ (R06941, EC 1.1.1.157, 1.1.1.35). Catalysed by 3-hydroxybutyryl-CoA dehydrogenase: CP975_06110, CP975_18005, CP975_24590, CP975_29955, CP975_33900; 3-hydroxyacyl-CoA dehydrogenase / enoyl-CoA hydratase / 3-hydroxybutyryl-CoA epimerase: CP975_31080.
Step 9: 3-Oxoadipyl-CoA <=> Succinyl-CoA. Succinyl-CoA + Acetyl-CoA <=> CoA + 3-Oxoadipyl-CoA (R00829, EC 2.3.1.16). Catalysed by acetyl-CoA acyltransferase: CP975_04715, CP975_10345, CP975_10450, CP975_28005, CP975_30860.

Shikimate pathway, phosphoenolpyruvate + erythrose-4P => chorismate (module M00022, partly present):
Step 1: Phosphoenolpyruvate + D-Erythrose 4-phosphate <=> 2-Dehydro-3-deoxy-D-arabino-heptonate 7-phosphate. Phosphoenolpyruvate + D-Erythrose 4-phosphate + H2O <=> 2-Dehydro-3-deoxy-D-arabino-heptonate 7-phosphate + Orthophosphate (R01826, EC 2.5.1.54). Catalysed by 3-deoxy-7-phosphoheptulonate synthase: CP975_09285, CP975_27220, CP975_33945, CP975_34400; 3-deoxy-7-phosphoheptulonate synthase: aroF (CP975_31830).
Step 2: 2-Dehydro-3-deoxy-D-arabino-heptonate 7-phosphate <=> 3-Dehydroquinate. 2-Dehydro-3-deoxy-D-arabino-heptonate 7-phosphate <=> 3-Dehydroquinate + Orthophosphate (R03083, EC 4.2.3.4). Catalysed by 3-dehydroquinate synthase: CP975_05560.
Step 3: 3-Dehydroquinate <=> 3-Dehydroshikimate. 3-Dehydroquinate <=> 3-Dehydroshikimate + H2O (R03084, EC 4.2.1.10). Catalysed by 3-dehydroquinate dehydratase II: aroQ (CP975_08335).
Step 4: 3-Dehydroshikimate <=> Shikimate. Reaction R02413. No gene is listed for this step.
Step 5: Shikimate <=> Shikimate 3-phosphate. ATP + Shikimate <=> ADP + Shikimate 3-phosphate (R02412, EC 2.7.1.71). Catalysed by shikimate kinase: CP975_05565.
Step 6: Shikimate 3-phosphate <=> 5-O-(1-Carboxyvinyl)-3-phosphoshikimate. Phosphoenolpyruvate + Shikimate 3-phosphate <=> Orthophosphate + 5-O-(1-Carboxyvinyl)-3-phosphoshikimate (R03460, EC 2.5.1.19). Catalysed by 3-phosphoshikimate 1-carboxyvinyltransferase: aroA (CP975_07115), aroA (CP975_23740).
Step 7: 5-O-(1-Carboxyvinyl)-3-phosphoshikimate <=> Chorismate. 5-O-(1-Carboxyvinyl)-3-phosphoshikimate <=> Chorismate + Orthophosphate (R01714, EC 4.2.3.5). Catalysed by chorismate synthase: aroC (CP975_05570).

Tryptophan biosynthesis, chorismate => tryptophan (module M00023, partly present):
Step 1: Chorismate <=> Anthranilate. Chorismate + Ammonia <=> Anthranilate + Pyruvate + H2O (R00985, EC 4.1.3.27). Catalysed by anthranilate synthase component I: CP975_08905. Alternatively: Chorismate + L-Glutamine <=> Anthranilate + Pyruvate + L-Glutamate (R00986, EC 4.1.3.27). Catalysed by anthranilate synthase component I: CP975_08905.
Step 2: Anthranilate <=> N-(5-Phospho-D-ribosyl)anthranilate. N-(5-Phospho-D-ribosyl)anthranilate + Diphosphate <=> Anthranilate + 5-Phospho-alpha-D-ribose 1-diphosphate (R01073, EC 2.4.2.18). Catalysed by anthranilate phosphoribosyltransferase: trpD (CP975_09430).
Step 3: N-(5-Phospho-D-ribosyl)anthranilate <=> 1-(2-Carboxyphenylamino)-1-deoxy-D-ribulose 5-phosphate (R03509, EC 5.3.1.24). Catalysed by phosphoribosyl isomerase A: priA.
Step 4: 1-(2-Carboxyphenylamino)-1-deoxy-D-ribulose 5-phosphate <=> Indoleglycerol phosphate. 1-(2-Carboxyphenylamino)-1-deoxy-D-ribulose 5-phosphate <=> Indoleglycerol phosphate + CO2 + H2O (R03508, EC 4.1.1.48). Catalysed by indole-3-glycerol phosphate synthase: trpC (CP975_08885).
Step 5: Indoleglycerol phosphate <=> L-Tryptophan. L-Serine + Indoleglycerol phosphate <=> L-Tryptophan + D-Glyceraldehyde 3-phosphate + H2O (R02722, EC 4.2.1.20). Catalysed by tryptophan synthase alpha chain: CP975_08875; tryptophan synthase beta chain: trpB (CP975_08880).

De novo pyrimidine biosynthesis, glutamine (+ PRPP) => UMP (module M00051, partly present):
Step 1: L-Glutamine <=> Carbamoyl phosphate. Reaction R00575 (CP975_05505, CP975_05510), as in step 2 of module M00978.
Step 2: Carbamoyl phosphate <=> N-Carbamoyl-L-aspartate. Carbamoyl phosphate + L-Aspartate <=> Orthophosphate + N-Carbamoyl-L-aspartate (R01397, EC 2.1.3.2). Catalysed by aspartate carbamoyltransferase catalytic subunit: CP975_05525.
Step 3: N-Carbamoyl-L-aspartate <=> (S)-Dihydroorotate. (S)-Dihydroorotate + H2O <=> N-Carbamoyl-L-aspartate (R01993, EC 3.5.2.3). Catalysed by dihydroorotase: CP975_05520.
Step 4: (S)-Dihydroorotate <=> Orotate. (S)-Dihydroorotate + Quinone <=> Orotate + Hydroquinone (R01868, EC 1.3.5.2). Catalysed by dihydroorotate dehydrogenase: CP975_05500.
Step 5: Orotate + 5-Phospho-alpha-D-ribose 1-diphosphate <=> Orotidine 5'-phosphate. Orotidine 5'-phosphate + Diphosphate <=> Orotate + 5-Phospho-alpha-D-ribose 1-diphosphate (R01870, EC 2.4.2.10). Catalysed by orotate phosphoribosyltransferase: CP975_18555.
Step 6: Orotidine 5'-phosphate <=> UMP. Orotidine 5'-phosphate <=> UMP + CO2 (R00965, EC 4.1.1.23). Catalysed by orotidine-5'-phosphate decarboxylase: pyrF (CP975_05495).

Pimeloyl-ACP biosynthesis, BioC-BioH pathway, malonyl-ACP => pimeloyl-ACP (module M00572, partly present):
Step 1: Malonyl-[acyl-carrier protein] <=> Malonyl-[acp] methyl ester. Reaction R09543. No gene is listed for this step.
Step 2: Malonyl-[acp] methyl ester <=> 3-Ketoglutaryl-[acp] methyl ester. Malonyl-[acp] methyl ester + Malonyl-[acyl-carrier protein] <=> 3-Ketoglutaryl-[acp] methyl ester + CO2 + Acyl-carrier protein (R10115, EC 2.3.1.179). Catalysed by 3-oxoacyl-[acyl-carrier-protein] synthase II: CP975_00355, CP975_00360, CP975_02585, CP975_03410, fabF (CP975_10730), CP975_22275, CP975_22765, CP975_22780, CP975_22790, CP975_22815, CP975_22820, CP975_26065, CP975_33420, CP975_33720.
Step 3: 3-Ketoglutaryl-[acp] methyl ester <=> 3-Hydroxyglutaryl-[acp] methyl ester. 3-Ketoglutaryl-[acp] methyl ester + NADPH + H+ <=> 3-Hydroxyglutaryl-[acp] methyl ester + NADP+ (R10116, EC 1.1.1.100). Catalysed by 3-oxoacyl-[acyl-carrier protein] reductase: CP975_00385, CP975_01980, CP975_03215, CP975_04810, fabG (CP975_07585), CP975_07710, CP975_07850, fabG (CP975_22760), CP975_23870, CP975_26565, CP975_29365, CP975_30850, CP975_33400, CP975_33700, CP975_34070, CP975_34435.
Step 4: 3-Hydroxyglutaryl-[acp] methyl ester <=> Enoylglutaryl-[acp] methyl ester. 3-Hydroxyglutaryl-[acp] methyl ester <=> Enoylglutaryl-[acp] methyl ester + H2O (R10117, EC 4.2.1.59). Catalysed by 3-hydroxyacyl-[acyl-carrier-protein] dehydratase: CP975_22725, CP975_22730, CP975_33410.
Step 5: Enoylglutaryl-[acp] methyl ester <=> Glutaryl-[acp] methyl ester. Reaction R10118. No gene is listed for this step.
Step 6: Glutaryl-[acp] methyl ester <=> 3-Ketopimeloyl-[acp] methyl ester. Glutaryl-[acp] methyl ester + Malonyl-[acyl-carrier protein] <=> 3-Ketopimeloyl-[acp] methyl ester + CO2 + Acyl-carrier protein (R10119, EC 2.3.1.179). Catalysed by 3-oxoacyl-[acyl-carrier-protein] synthase II: CP975_00355, CP975_00360, CP975_02585, CP975_03410, fabF, CP975_22275, CP975_22765, CP975_22780, CP975_22790, CP975_22815, CP975_22820, CP975_26065, CP975_33420, CP975_33720.
Step 7: 3-Ketopimeloyl-[acp] methyl ester <=> 3-Hydroxypimeloyl-[acp] methyl ester. 3-Ketopimeloyl-[acp] methyl ester + NADPH + H+ <=> 3-Hydroxypimeloyl-[acp] methyl ester + NADP+ (R10120, EC 1.1.1.100). Catalysed by 3-oxoacyl-[acyl-carrier protein] reductase: CP975_00385, CP975_01980, CP975_03215, CP975_04810, fabG, CP975_07710, CP975_07850, CP975_23870, CP975_26565, CP975_29365, CP975_30850, CP975_33400, CP975_33700, CP975_34070, CP975_34435.
Step 8: 3-Hydroxypimeloyl-[acp] methyl ester <=> Enoylpimeloyl-[acp] methyl ester. 3-Hydroxypimeloyl-[acp] methyl ester <=> Enoylpimeloyl-[acp] methyl ester + H2O (R10121, EC 4.2.1.59). Catalysed by 3-hydroxyacyl-[acyl-carrier-protein] dehydratase: CP975_22725, CP975_22730, CP975_33410.
Step 9: Enoylpimeloyl-[acp] methyl ester <=> Pimeloyl-[acyl-carrier protein] methyl ester. Reaction R10122. No gene is listed for this step.
Step 10: Pimeloyl-[acyl-carrier protein] methyl ester <=> Pimeloyl-[acyl-carrier protein]. Reaction R09725. No gene is listed for this step.

Thiamine biosynthesis, prokaryotes, AIR (+ DXP/glycine) => TMP/TPP (module M00895, partly present):
Step 1: Sulfur-carrier protein <=> Adenylyl-[sulfur-carrier protein]. Reaction R07459. No gene is listed for this step.
Step 2: Adenylyl-[sulfur-carrier protein] <=> Thiocarboxy-[sulfur-carrier protein]. Reaction R07461. No gene is listed for this step.
Step 3: New starting compound: Glycine <=> Iminoglycine. Glycine + Oxygen <=> Iminoglycine + Hydrogen peroxide (R07463, EC 1.4.3.19). Catalysed by glycine oxidase: CP975_00135, thiO (CP975_09240).
Step 4: 1-Deoxy-D-xylulose 5-phosphate + Iminoglycine + Thiocarboxy-[sulfur-carrier protein] <=> 2-[(2R,5Z)-2-Carboxy-4-methylthiazol-5(2H)-ylidene]ethyl phosphate. 1-Deoxy-D-xylulose 5-phosphate + Iminoglycine + Thiocarboxy-[sulfur-carrier protein] <=> 2-[(2R,5Z)-2-Carboxy-4-methylthiazol-5(2H)-ylidene]ethyl phosphate + Sulfur-carrier protein + 2 H2O (R10247, EC 2.8.1.10). Catalysed by thiazole synthase: CP975_09250.
Step 5: 2-[(2R,5Z)-2-Carboxy-4-methylthiazol-5(2H)-ylidene]ethyl phosphate <=> 2-(2-Carboxy-4-methylthiazol-5-yl)ethyl phosphate. Reaction R09977. No gene is listed for this step.
Step 6: New starting compound: Aminoimidazole ribotide <=> 4-Amino-2-methyl-5-(phosphooxymethyl)pyrimidine. Aminoimidazole ribotide + S-Adenosyl-L-methionine <=> 4-Amino-2-methyl-5-(phosphooxymethyl)pyrimidine + 5'-Deoxyadenosine + L-Methionine + Formate + CO (R03472, EC 4.1.99.17). Catalysed by phosphomethylpyrimidine synthase: thiC (CP975_17430).
Step 7: 4-Amino-2-methyl-5-(phosphooxymethyl)pyrimidine <=> 4-Amino-5-hydroxymethyl-2-methylpyrimidine diphosphate. ATP + 4-Amino-2-methyl-5-(phosphooxymethyl)pyrimidine <=> ADP + 4-Amino-5-hydroxymethyl-2-methylpyrimidine diphosphate (R04509, EC 2.7.4.7). Catalysed by hydroxymethylpyrimidine/phosphomethylpyrimidine kinase: thiD (CP975_25675).
Step 8: 4-Amino-5-hydroxymethyl-2-methylpyrimidine diphosphate + 2-(2-Carboxy-4-methylthiazol-5-yl)ethyl phosphate <=> Thiamin monophosphate. 4-Amino-5-hydroxymethyl-2-methylpyrimidine diphosphate + 2-(2-Carboxy-4-methylthiazol-5-yl)ethyl phosphate <=> Thiamin monophosphate + Diphosphate + CO2 (R10712, EC 2.5.1.3). Catalysed by thiamine-phosphate pyrophosphorylase: CP975_09225.
Step 9: Thiamin monophosphate <=> Thiamin diphosphate. ATP + Thiamin monophosphate <=> ADP + Thiamin diphosphate (R00617, EC 2.7.4.16). Catalysed by thiamine-monophosphate kinase: CP975_25670.

Trehalose biosynthesis, D-glucose-1P => trehalose (module M00565, partly present):
Step 1: D-Glucose 1-phosphate <=> ADP-glucose. ATP + D-Glucose 1-phosphate <=> Diphosphate + ADP-glucose (R00948, EC 2.7.7.27). Catalysed by glucose-1-phosphate adenylyltransferase: glgC (CP975_31755).
Step 2: ADP-glucose <=> Amylose. Reaction R02421. No gene is listed for this step.
Step 3: Amylose <=> Starch (R02110, EC 2.4.1.18). Catalysed by 1,4-alpha-glucan branching enzyme: glgB (CP975_03530), glgB (CP975_24930).
Step 4: Starch <=> Maltodextrin. Starch + n H2O <=> (n+1) Maltodextrin (R11261, EC 3.2.1.68). Catalysed by isoamylase: glgX (CP975_03555), glgX (CP975_24995), glgX (CP975_28435).
Step 5: Maltodextrin <=> 1-alpha-D-[(1->4)-alpha-D-Glucosyl](n-1)-alpha-D-glucopyranoside (R01824, EC 5.4.99.15). Catalysed by (1->4)-alpha-D-glucan 1-alpha-D-glucosylmutase: treY (CP975_28425).
Step 6: 1-alpha-D-[(1->4)-alpha-D-Glucosyl](n-1)-alpha-D-glucopyranoside <=> alpha,alpha-Trehalose. 1-alpha-D-[(1->4)-alpha-D-Glucosyl](n-1)-alpha-D-glucopyranoside + H2O <=> alpha,alpha-Trehalose + Maltodextrin (R11256, EC 3.2.1.141). Catalysed by maltooligosyltrehalose trehalohydrolase: treZ (CP975_28410).

NAD biosynthesis, tryptophan => quinolinate => NAD (module M00912, partly present):
Step 1: L-Tryptophan <=> L-Formylkynurenine. L-Tryptophan + Oxygen <=> L-Formylkynurenine (R00678, EC 1.13.11.11). Catalysed by tryptophan 2,3-dioxygenase: CP975_18580.
Step 2: L-Formylkynurenine <=> L-Kynurenine. Reaction R01959. No gene is listed for this step.
Step 3: L-Kynurenine <=> 3-Hydroxy-L-kynurenine. Reaction R01960. No gene is listed for this step.
Step 4: 3-Hydroxy-L-kynurenine <=> 3-Hydroxyanthranilate. 3-Hydroxy-L-kynurenine + H2O <=> 3-Hydroxyanthranilate + L-Alanine (R02668, EC 3.7.1.3). Catalysed by kynureninase: kynU (CP975_18585).
Step 5: 3-Hydroxyanthranilate <=> 2-Amino-3-carboxymuconate semialdehyde. Reaction R02665. No gene is listed for this step.
Step 6: 2-Amino-3-carboxymuconate semialdehyde <=> Quinolinate. Quinolinate + H2O <=> 2-Amino-3-carboxymuconate semialdehyde (R04293). Non-enzymatic.
Step 7: Quinolinate <=> Nicotinate D-ribonucleotide. Reaction R03348 (CP975_19780), as in step 3 of module M00115.
Step 8: Nicotinate D-ribonucleotide <=> Deamino-NAD+. Reaction R03005 (CP975_11695), as in step 4 of module M00115.
Step 9: Deamino-NAD+ <=> NAD+. Reaction R00257 (CP975_09935), as in step 5 of module M00115.

GABA (gamma-Aminobutyrate) shunt (module M00027, partly present):
Step 1: L-Glutamate <=> 4-Aminobutanoate. Reaction R00261. No gene is listed for this step.
Step 2: 4-Aminobutanoate <=> Succinate semialdehyde. 4-Aminobutanoate + 2-Oxoglutarate <=> Succinate semialdehyde + L-Glutamate (R01648, EC 2.6.1.19). Catalysed by 4-aminobutyrate aminotransferase: CP975_29780; 4-aminobutyrate aminotransferase / (S)-3-amino-2-methylpropionate transaminase / 5-aminovalerate transaminase: gabT. Alternatively: 4-Aminobutanoate + Pyruvate <=> Succinate semialdehyde + L-Alanine (R10178, EC 2.6.1.96). Catalysed by 4-aminobutyrate---pyruvate transaminase: CP975_33665.
Step 3: Succinate semialdehyde <=> Succinate. Succinate semialdehyde + NAD+ + H2O <=> Succinate + NADH + H+ (R00713, EC 1.2.1.16). Catalysed by succinate-semialdehyde dehydrogenase / glutarate-semialdehyde dehydrogenase: CP975_01065, CP975_21355, CP975_31625. Alternatively: Succinate semialdehyde + NADP+ + H2O <=> Succinate + NADPH + H+ (R00714, EC 1.2.1.16, 1.2.1.79). Catalysed by succinate-semialdehyde dehydrogenase / glutarate-semialdehyde dehydrogenase: CP975_01065, CP975_21355, CP975_31625.

Lysine biosynthesis, mediated by LysW, 2-aminoadipate => lysine (module M00031, partly present):
Step 1: L-2-Aminoadipate <=> LysW-gamma-L-alpha-aminoadipate. L-2-Aminoadipate + alpha-Aminoadipate carrier protein LysW + ATP <=> LysW-gamma-L-alpha-aminoadipate + ADP + Orthophosphate (R09775, EC 6.3.2.43). Catalysed by [lysine-biosynthesis-protein LysW]---L-2-aminoadipate ligase: CP975_34120.
Step 2: LysW-gamma-L-alpha-aminoadipate <=> LysW-gamma-L-alpha-aminoadipyl 6-phosphate. LysW-gamma-L-alpha-aminoadipate + ATP <=> LysW-gamma-L-alpha-aminoadipyl 6-phosphate + ADP (R09776, EC 2.7.2.17). Catalysed by [amino group carrier protein]-L-2-aminoadipate/L-glutamate 6-kinase: CP975_34090.
Step 3: LysW-gamma-L-alpha-aminoadipyl 6-phosphate <=> LysW-gamma-L-alpha-aminoadipate 6-semialdehyde. LysW-gamma-L-alpha-aminoadipyl 6-phosphate + NADPH + H+ <=> LysW-gamma-L-alpha-aminoadipate 6-semialdehyde + NADP+ + Orthophosphate (R09777, EC 1.2.1.103). Catalysed by [amino group carrier protein]-6-phospho-L-2-aminoadipate/5-phospho-L-glutamate reductase: argC (CP975_34095).
Step 4: LysW-gamma-L-alpha-aminoadipate 6-semialdehyde <=> LysW-gamma-L-lysine. Reaction R09778. No gene is listed for this step.
Step 5: LysW-gamma-L-lysine <=> L-Lysine. LysW-gamma-L-lysine + H2O <=> L-Lysine + alpha-Aminoadipate carrier protein LysW (R09779, EC 3.5.1.130). Catalysed by [amino group carrier protein]-lysine/ornithine hydrolase: CP975_34125.

Pyrimidine degradation, uracil => beta-alanine, thymine => 3-aminoisobutanoate (module M00046, partly present):
Step 1: Uracil <=> 5,6-Dihydrouracil. Reaction R00978 or R00977. No gene is listed for this step.
Step 2: 5,6-Dihydrouracil <=> 3-Ureidopropionate. 5,6-Dihydrouracil + H2O <=> 3-Ureidopropionate (R02269, EC 3.5.2.2). Catalysed by dihydropyrimidinase: hydA (CP975_29785).
Step 3: 3-Ureidopropionate <=> beta-Alanine. 3-Ureidopropionate + H2O <=> beta-Alanine + CO2 + Ammonia (R00905, EC 3.5.1.6). Catalysed by beta-ureidopropionase: CP975_29775; beta-ureidopropionase / N-carbamoyl-L-amino-acid hydrolase: CP975_14070.
Step 4: New starting compound: Thymine <=> (R)-5,6-Dihydrothymine. Reaction R01415 or R11026. No gene is listed for this step.
Step 5: (R)-5,6-Dihydrothymine <=> (R)-3-Ureidoisobutyrate. (R)-5,6-Dihydrothymine + H2O <=> (R)-3-Ureidoisobutyrate (R03055, EC 3.5.2.2). Catalysed by dihydropyrimidinase: hydA.
Step 6: (R)-3-Ureidoisobutyrate <=> (R)-3-Amino-2-methylpropanoate. (R)-3-Ureidoisobutyrate + H2O <=> (R)-3-Amino-2-methylpropanoate + CO2 + Ammonia (R04666, EC 3.5.1.6). Catalysed by beta-ureidopropionase: CP975_29775; beta-ureidopropionase / N-carbamoyl-L-amino-acid hydrolase: CP975_14070.

Tyrosine degradation, tyrosine => homogentisate (module M00044, partly present):
Step 1: L-Tyrosine <=> 3-(4-Hydroxyphenyl)pyruvate. L-Tyrosine + 2-Oxoglutarate <=> 3-(4-Hydroxyphenyl)pyruvate + L-Glutamate (R00734, EC 2.6.1.1, 2.6.1.9). Catalysed by aspartate aminotransferase: CP975_03140, CP975_20905; histidinol-phosphate aminotransferase: CP975_07835, CP975_08945, hisC.
Step 2: 3-(4-Hydroxyphenyl)pyruvate <=> Homogentisate. 3-(4-Hydroxyphenyl)pyruvate + Oxygen <=> Homogentisate + CO2 (R02521, EC 1.13.11.27). Catalysed by 4-hydroxyphenylpyruvate dioxygenase: hppD (CP975_13190), hppD (CP975_32340).
Step 3: Homogentisate <=> 4-Maleylacetoacetate. Homogentisate + Oxygen <=> 4-Maleylacetoacetate (R02519, EC 1.13.11.5). Catalysed by homogentisate 1,2-dioxygenase: hmgA (CP975_06915).
Step 4: 4-Maleylacetoacetate <=> 4-Fumarylacetoacetate. Reaction R03181. No gene is listed for this step.
Step 5: 4-Fumarylacetoacetate <=> Acetoacetate + Fumarate. Acetoacetate + Fumarate <=> 4-Fumarylacetoacetate + H2O (R01364, EC 3.7.1.2). Catalysed by fumarylacetoacetase: fahA (CP975_20595).

Pantothenate biosynthesis, valine/L-aspartate => pantothenate (module M00119, partly present):
Step 1: L-Valine <=> 3-Methyl-2-oxobutanoic acid. Reaction R01214 (CP975_05830, CP975_25405), as in step 5 of module M00019.
Step 2: 3-Methyl-2-oxobutanoic acid <=> 2-Dehydropantoate. 5,10-Methylenetetrahydrofolate + 3-Methyl-2-oxobutanoic acid + H2O <=> Tetrahydrofolate + 2-Dehydropantoate (R01226, EC 2.1.2.11). Catalysed by 3-methyl-2-oxobutanoate hydroxymethyltransferase: panB (CP975_09960).
Step 3: 2-Dehydropantoate <=> (R)-Pantoate. Reaction R02472. No gene is listed for this step.
Step 4: New starting compound: L-Aspartate <=> beta-Alanine. L-Aspartate <=> beta-Alanine + CO2 (R00489, EC 4.1.1.11). Catalysed by aspartate 1-decarboxylase: CP975_31715, CP975_33360.
Step 5: (R)-Pantoate + beta-Alanine <=> Pantothenate. ATP + (R)-Pantoate + beta-Alanine <=> AMP + Diphosphate + Pantothenate (R02473, EC 6.3.2.1). Catalysed by pantoate--beta-alanine ligase: CP975_19770.

Fatty acid biosynthesis, initiation (module M00082, partly present):
Step 1: Acetyl-CoA <=> Malonyl-CoA. ATP + Acetyl-CoA + HCO3- <=> ADP + Orthophosphate + Malonyl-CoA (R00742, EC 6.4.1.2). Catalysed by acetyl-CoA/propionyl-CoA/long-chain acyl-CoA carboxylase, biotin carboxylase, biotin carboxyl carrier protein: CP975_22080, CP975_27385.
Step 2: Malonyl-CoA <=> Malonyl-[acyl-carrier protein]. Malonyl-CoA + Acyl-carrier protein <=> CoA + Malonyl-[acyl-carrier protein] (R01626, EC 2.3.1.39). Catalysed by [acyl-carrier-protein] S-malonyltransferase: CP975_10715, CP975_27360, CP975_33395.
Step 3: From the substrate of step 1: Acetyl-CoA <=> Acetyl-[acyl-carrier protein]. Reaction R01624. No gene is listed for this step.
Step 4: Acetyl-[acyl-carrier protein] + Malonyl-[acyl-carrier protein] <=> Acetoacetyl-[acp]. Acetyl-[acyl-carrier protein] + Malonyl-[acyl-carrier protein] <=> Acetoacetyl-[acp] + CO2 + Acyl-carrier protein (R04355, EC 2.3.1.179). Catalysed by 3-oxoacyl-[acyl-carrier-protein] synthase II: CP975_00355, CP975_00360, CP975_02585, CP975_03410, fabF, CP975_22275, CP975_22765, CP975_22780, CP975_22790, CP975_22815, CP975_22820, CP975_26065, CP975_33420, CP975_33720.
  Alternative to steps 3-4: Acetyl-CoA + Malonyl-[acyl-carrier protein] <=> Acetoacetyl-[acp]. Acetyl-CoA + Malonyl-[acyl-carrier protein] <=> Acetoacetyl-[acp] + CoA + CO2 (R10707, EC 2.3.1.180). Catalysed by 3-oxoacyl-[acyl-carrier-protein] synthase III: CP975_10720, CP975_22910, CP975_30600, CP975_33695, CP975_33705, CP975_33710, CP975_33730.

Semi-phosphorylative Entner-Doudoroff pathway, gluconate => glycerate-3P (module M00308, partly present):
Step 1: D-Gluconic acid <=> 2-Dehydro-3-deoxy-D-gluconate. Reaction R01538. No gene is listed for this step.
Step 2: 2-Dehydro-3-deoxy-D-gluconate <=> 2-Dehydro-3-deoxy-6-phospho-D-gluconate. ATP + 2-Dehydro-3-deoxy-D-gluconate <=> ADP + 2-Dehydro-3-deoxy-6-phospho-D-gluconate (R01541, EC 2.7.1.45). Catalysed by 2-dehydro-3-deoxygluconokinase: CP975_22395.
Step 3: 2-Dehydro-3-deoxy-6-phospho-D-gluconate <=> D-Glyceraldehyde 3-phosphate + Pyruvate (R05605, EC 4.1.2.14). Catalysed by 2-dehydro-3-deoxyphosphogluconate aldolase / (4S)-4-hydroxy-2-oxoglutarate aldolase: eda (CP975_10290).
Step 4: D-Glyceraldehyde 3-phosphate <=> 3-Phospho-D-glyceroyl phosphate. Reaction R01061 (gap, CP975_31050), as in step 6 of module M00001.
Step 5: 3-Phospho-D-glyceroyl phosphate <=> 3-Phospho-D-glycerate. Reaction R01512 (pgk), as in step 7 of module M00001.

Molybdenum cofactor biosynthesis, GTP => molybdenum cofactor (module M00880, partly present):
Step 1: GTP <=> (8S)-3',8-Cyclo-7,8-dihydroguanosine 5'-triphosphate. GTP + S-Adenosyl-L-methionine + Reduced acceptor <=> (8S)-3',8-Cyclo-7,8-dihydroguanosine 5'-triphosphate + 5'-Deoxyadenosine + L-Methionine + Acceptor (R09394, EC 4.1.99.22). Catalysed by GTP 3',8-cyclase: moaA (CP975_07620), CP975_13580.
Step 2: (8S)-3',8-Cyclo-7,8-dihydroguanosine 5'-triphosphate <=> Precursor Z. (8S)-3',8-Cyclo-7,8-dihydroguanosine 5'-triphosphate + H2O <=> Precursor Z + Diphosphate (R11372, EC 4.6.1.17). Catalysed by cyclic pyranopterin monophosphate synthase: moaC (CP975_14660).
Step 3: Precursor Z <=> Molybdopterin. Precursor Z + 2 Thiocarboxy-[sulfur-carrier protein] <=> Molybdopterin + 2 Sulfur-carrier protein (R09395, EC 2.8.1.12). Catalysed by molybdopterin synthase catalytic subunit: CP975_23670.
Step 4: Molybdopterin <=> Adenylated molybdopterin. Reaction R09726. No gene is listed for this step.
Step 5: Adenylated molybdopterin <=> Molybdoenzyme molybdenum cofactor. Adenylated molybdopterin + Molybdate <=> Molybdoenzyme molybdenum cofactor + AMP + H2O (R09735, EC 2.10.1.1). Catalysed by molybdopterin molybdotransferase: CP975_14665, CP975_18040.

Betaine degradation, bacteria, betaine => pyruvate (module M00975, partly present):
Step 1: Betaine <=> N,N-Dimethylglycine. Reaction R13016. No gene is listed for this step.
